Path2Models BMID000000141832: Histidine metabolism
Organism: Leptospira interrogans serogroup Icterohaemorrhagiae serovar Lai (strain 56601)
12 reactions and 23 genes.
The model assigns no subsystems; reactions are grouped by the KEGG pathway of their KEGG reaction, so a group may be only a fragment of its pathway. Arrows are two-way because the pipeline did not curate directions.

- ATP + 5-phosphoribosyl diphosphate <-> diphosphate(3-) + 1-(5-phospho-D-ribosyl)-ATP in the intracellular. 1-(5-phospho-D-ribosyl)-ATP:diphosphate phospho-alpha-D-ribosyl-transferase (EC 2.4.2.17), encoded by LA_1111 or LA_1262 or MetaCyc_GJBB_898_MONOMER or MetaCyc_GJBB_1020_MONOMER.
- H(+) + diphosphate(3-) + 1-(5-phosphoribosyl)-5'-AMP <-> 1-(5-phospho-D-ribosyl)-ATP + H2O in the intracellular. Phosphoribosyl-ATP pyrophosphohydrolase (EC 3.6.1.31), encoded by LB_079 or MetaCyc_GJBB_3520_MONOMER.
- 3-(imidazol-4-yl)-2-oxopropyl phosphate(2-) + L-glutamate <-> L-histidinol phosphate(1-) + 2-oxoglutarate in the intracellular. 5-Amino-2-oxopentanoate:2-oxoglutarate aminotransferase (EC 2.6.1.9), encoded by LA_1182 or MetaCyc_GJBB_3580_MONOMER or MetaCyc_GJBB_953_MONOMER.
- L-histidinol(1+) + phosphate <-> L-histidinol phosphate(1-) + H2O in the intracellular. L-Histidinol-phosphate phosphohydrolase (EC 3.1.3.15), encoded by MetaCyc_GJBB_112_MONOMER.
- 3-(imidazol-4-yl)-2-oxopropyl phosphate(2-) + H2O <-> D-erythro-1-(imidazol-4-yl)glycerol 3-phosphate(2-) in the intracellular. D-erythro-1-(Imidazol-4-yl)glycerol 3-phosphate hydro-lyase (EC 4.2.1.19), encoded by LA_0124 or MetaCyc_GJBB_112_MONOMER.
- H(+) + D-erythro-1-(imidazol-4-yl)glycerol 3-phosphate(2-) + 5-amino-1-(5-phospho-D-ribosyl)imidazole-4-carboxamide(2-) + L-glutamate <-> 5-[(5-phospho-1-deoxy-D-ribulos-1-ylimino)methylamino]-1-(5-phospho-D-ribosyl)imidazole-4-carboxamide + L-glutamine zwitterion in the intracellular. R04558 (EC 2.4.2.-, 4.1.3.-), encoded by LA_2506 or LA_0125 or MetaCyc_GJBB_113_MONOMER or MetaCyc_GJBB_2046_MONOMER.
- 1-(5-phospho-D-ribosyl)-5-[(5-phospho-D-ribosylamino)methylideneamino]imidazole-4-carboxamide(4-) <-> 5-[(5-phospho-1-deoxy-D-ribulos-1-ylimino)methylamino]-1-(5-phospho-D-ribosyl)imidazole-4-carboxamide in the intracellular. N-(5'-Phospho-D-ribosylformimino)-5-amino-1- (5''-phospho-D-ribosyl)-4-imidazolecarboxamide ketol-isomerase (EC 5.3.1.16), encoded by LA_0126 or MetaCyc_GJBB_114_MONOMER.
- 1-(5-phospho-D-ribosyl)-5-[(5-phospho-D-ribosylamino)methylideneamino]imidazole-4-carboxamide(4-) <-> 1-(5-phosphoribosyl)-5'-AMP + H2O in the intracellular. 1-(5-phospho-D-ribosyl)-AMP 1,6-hydrolase (EC 3.5.4.19), encoded by LA_0551 or MetaCyc_GJBB_450_MONOMER.
- H(+) + S-adenosyl-L-homocysteine + N(pros)-methyl-L-histidine <-> L-histidine zwitterion + S-adenosyl-L-methionine in the intracellular. S-adenosyl-L-methionine:L-histidine N-methyltransferase (EC 2.1.1.-), encoded by LA_0415.
- H2O + L-histidinal + NAD(+) <-> 2 H(+) + NADH(2-) + L-histidine zwitterion in the intracellular. L-histidinal:NAD+ oxidoreductase (EC 1.1.1.23), encoded by LA_2515 or MetaCyc_GJBB_2055_MONOMER.
- 2 H(+) + NADH(2-) + imidazole-4-acetate <-> imidazole-4-acetaldehyde + H2O + NAD(+) in the intracellular. Imidazole acetaldehyde:NAD+ oxidoreductase (EC 1.2.1.3), encoded by LA_0869.
- H(+) + NADH(2-) + L-histidinal <-> L-histidinol(1+) + NAD(+) in the intracellular. L-Histidinol:NAD+ oxidoreductase (EC 1.1.1.23), encoded by LA_2515 or MetaCyc_GJBB_2055_MONOMER.

Genes: LA_0869, LA_1111, LA_1262, MetaCyc_GJBB_898_MONOMER, MetaCyc_GJBB_1020_MONOMER, LA_2515, MetaCyc_GJBB_2055_MONOMER, LA_1182, MetaCyc_GJBB_3580_MONOMER, MetaCyc_GJBB_953_MONOMER, LA_0124, MetaCyc_GJBB_112_MONOMER, LA_0126, MetaCyc_GJBB_114_MONOMER, LA_0551, MetaCyc_GJBB_450_MONOMER, LB_079, MetaCyc_GJBB_3520_MONOMER, LA_2506, LA_0125, MetaCyc_GJBB_113_MONOMER, MetaCyc_GJBB_2046_MONOMER, LA_0415